Diaphorobacter-nitroreducens (paromita98/RECONSTRUCTION-OF-GENOME-SCALE-METABOLIC-MODEL): 3,4,6-trichlorocatechol degradation
Organism: Diaphorobacter nitroreducens
13 reactions and 7 genes.

reaction | equation | compartment | EC | gene rule | PMID
4-Carboxymethylenebut-2-en-4-olide lactonohydrolase | H2O + 4-Carboxymethylenebut-2-en-4-olide → H+ + Maleylacetate | cytosol | 3.1.1.45 | NZ_CP016278_1_86704_87459 | -
3-oxoadipate:NAD+ oxidoreductase | H+ + NADH + Maleylacetate → NAD + 3-Oxoadipate | cytosol | 1.3.1.32 | NZ_CP016278_1_1146172_1147626 or NZ_CP016278_1_1242320_1243795 or NZ_CP016278_1_2094797_2096215 or NZ_CP016278_1_2209637_2208204 or NZ_CP016278_1_470053_468872 or NZ_CP016278_1_747386_745956 | -
3-oxoadipate:NADP+ oxidoreductase | H+ + NADPH + Maleylacetate → NADP + 3-Oxoadipate | cytosol | 1.3.1.32 | NZ_CP016278_1_1146172_1147626 or NZ_CP016278_1_1242320_1243795 or NZ_CP016278_1_2094797_2096215 or NZ_CP016278_1_2209637_2208204 or NZ_CP016278_1_470053_468872 or NZ_CP016278_1_747386_745956 | -
5-fluoromuconolactone lactonohydrolase | H2O + 5-Fluoromuconolactone ⇌ 2 H+ + Maleylacetate + F- | cytosol | 3.1.1.45 | NZ_CP016278_1_86704_87459 | -
4-fluoromuconolactone lactonohydrolase | H2O + 4-Fluoromuconolactone ⇌ 2 H+ + Maleylacetate + F- | cytosol | 3.1.1.45 | NZ_CP016278_1_86704_87459 | -
Protoanemonin lactonohydrolase | H2O + Protoanemonin → H+ + cis-Acetylacrylate | cytosol | 3.1.1.45 | NZ_CP016278_1_86704_87459 | -
rxn03801 | H2O + cis-2-Chlorodienelactone → H+ + 2-Chloromaleylacetate | cytosol | 3.1.1.45 | NZ_CP016278_1_86704_87459 | -
4-carboxymethylenebut-2-en-4-olide lactonohydrolase | H2O + 2,5-Dichloro-carboxymethylenebut-2-en-4-olide → H+ + 2,5-Dichloro-4-oxohex-2-enedioate | cytosol | 3.1.1.45 | NZ_CP016278_1_86704_87459 | -
4-carboxymethylenebut-2-en-4-olide lactonohydrolase | H2O + trans-4-Carboxymethylenebut-2-en-4-olide → H+ + Maleylacetate | cytosol | 3.1.1.45 | NZ_CP016278_1_86704_87459 | -
2,3,5-trichlorodienelactone lactonohydrolase | H2O + 2,3,5-Trichlorodienelactone → H+ + 2,3,5-Trichloromaleylacetate | cytosol | 3.1.1.45 | NZ_CP016278_1_86704_87459 | -
dienelactone hydrolase | H2O + 3-Chloro-2-methyldienelactone → H+ + 3-Chloro-2-methylmaleylacetate | cytosol | 3.1.1.45 | NZ_CP016278_1_86704_87459 | -
dienelactone hydrolase | H2O + 2-Chloro-5-methyl-cis-dienelactone → H+ + 2-Chloro-5-methylmaleylacetate | cytosol | 3.1.1.45 | NZ_CP016278_1_86704_87459 | -
maleylacetate reductase | H+ + NADH + 5-Methylmaleylacetate → NAD + 2-Methyl-3-oxoadipate | cytosol | 1.3.1.32 | NZ_CP016278_1_1146172_1147626 or NZ_CP016278_1_1242320_1243795 or NZ_CP016278_1_2094797_2096215 or NZ_CP016278_1_2209637_2208204 or NZ_CP016278_1_470053_468872 or NZ_CP016278_1_747386_745956 | -